Phosphonate and phosphinate metabolism in Escherichia coli (strain ATCC 55124 / KO11)
Subsystem of Path2Models BMID000000142487, a genome-scale metabolic model of Escherichia coli (strain ATCC 55124 / KO11). It holds 6 reactions and 9 genes.
The model assigns no subsystems; reactions are grouped by the KEGG pathway of their KEGG reaction, so a group may be only a fragment of its pathway. Arrows are two-way because the pipeline did not curate directions.

1. Phosphonoacetate phosphonohydrolase, EC 3.11.1.2
   H2O + hydrogen phosphonatoacetate(2-) ⇌ H(+) + acetate + phosphate  (intracellular)
   Genes: KO11_01795

2. acetyl-CoA:demethylphosphinothricin N-acetyltransferase, EC 2.3.1.-
   H(+) + CoA + N-acetyl demethylphosphinothricin ⇌ acetyl-CoA(4-) + demethyl-phosphinothricin  (intracellular)
   Genes: KO11_15480

3. RXN0-6732.c, EC 2.7.8.37
   H(+) + methylphosphonate + ATP ⇌ alpha-D-ribose 1-methylphosphonate 5-triphosphate + adenine  (intracellular)
   Genes: KO11_01830 or KO11_01835 or KO11_01840 or KO11_01855

4. RXN0-6733.c, EC 3.6.1.63
   2 H(+) + diphosphate(3-) + alpha-D-ribose 1-methylphosphonate 5-phosphate ⇌ alpha-D-ribose 1-methylphosphonate 5-triphosphate + H2O  (intracellular)
   Genes: KO11_01860

5. alpha-D-Ribose 1-methylphosphonate 5-phosphate <=> alpha-D-Ribose-1,2-cyclic-phosphate-5-phosphate + Methane, EC 4.7.1.1
   alpha-D-ribose 1-methylphosphonate 5-phosphate ⇌ kegg_C20440 + methane  (intracellular)
   Genes: KO11_01845

6. alpha-D-Ribose-1,2-cyclic-phosphate-5-phosphate + H2O <=> D-Ribose 1,5-bisphosphate, EC 3.1.4.55
   kegg_C20440 + H2O ⇌ alpha-D-ribose 1,5-bisphosphate  (intracellular)
   Genes: KO11_01875